Inositol Metabolism in an organism or community that the file does not name
Subsystem of BiGG (Jingyi-Cai/OptME), a genome-scale metabolic model of an organism or community that the file does not name. It holds 6 reactions.
The model file names no subsystems; reactions are grouped by the subsystem or pathway that their identifiers have in BiGG, VMH, KEGG or MetaCyc, so a group may be only a fragment of its pathway.

1. Methylmalonate-semialdehyde dehydrogenase (malonic semialdehyde), EC 1.2.1, 1.2.1.18, 1.2.1.27
   CoA + Malonate semialdehyde + NAD+ -> Acetyl-CoA + CO2 + NADH  (cytosol)

2. D-2,3-Diketo 4-deoxy-epi-inositol dehydratase, EC 3.7.1
   2-Deoxy-5-keto-D-gluconic acid + H+ -> D-2,3-Diketo 4-deoxy-epi-inositol + H2O  (cytosol)

3. Myo-Inositol-1-phosphate synthase
   D-Glucose 6-phosphate -> L-myo-Inositol 1-phosphate  (cytosol)

4. CTP:Inositol-1-phosphate cytidylyltransferase
   CTP + H+ + L-myo-Inositol 1-phosphate -> CDP-Inositol + Diphosphate  (cytosol)

5. Phospho-di-inositol-1-phosphate synthase
   CDP-Inositol + L-myo-Inositol 1-phosphate -> CMP + H+ + Phospho-di-myo-inositol 1,1' phosphate  (cytosol)

6. Myo-inositol 1-phosphatase
   H2O + Phospho-di-myo-inositol 1,1' phosphate -> Di-myo-inositol 1,1' phosphate + Phosphate  (cytosol)